AGORA2 Acinetobacter baumannii Ab11111: Methionine and cysteine metabolism
Organism: Acinetobacter baumannii Ab11111
22 reactions and 25 genes.

1. O-Acetyl-L-homoserine acetate-lyase (AHSERL3), EC 2.5.1.49
   O-Acetyl-L-homoserine + Reduced thioredoxin + thiosulfate(2-) <=> Acetate + proton + L-homocysteine + Sulfite + Oxidized thioredoxin  (cytosol)
   Genes: W9G_RS14565 or W9G_RS05950

2. cysteine synthase (Thiosulfate) (CYSS3r), EC 2.5.1.47
   O-Acetyl-L-serine + Reduced thioredoxin + thiosulfate(2-) <=> Acetate + L-cysteine + proton + Sulfite + Oxidized thioredoxin  (cytosol)
   Genes: W9G_RS22705

3. Cysteine Desulfhydrase (CYSDS), EC 4.4.1.1
   L-cysteine + Water => Hydrogen sulfide + Ammonium + Pyruvate  (cytosol)
   Genes: W9G_RS06675

4. O-acetylhomoserine (thiol)-lyase (AHSERL2), EC 2.5.1.49
   O-Acetyl-L-homoserine + Hydrogen sulfide => Acetate + proton + L-homocysteine  (cytosol)
   Genes: 1168588.3.2051.peg or 1168588.3.309.peg

5. Adenosylhomocysteinase (AHC), EC 3.3.1.1
   S-Adenosyl-L-homocysteine + Water <=> Adenosine + L-homocysteine  (cytosol)
   Genes: W9G_RS10650

6. Cystathionine Beta-Synthase (CYSTS), EC 4.2.1.22
   L-homocysteine + L-serine => L-cystathionine + Water  (cytosol)
   Genes: 1168588.3.3294_7.peg or 1168588.3.3688_5.peg

7. cystathionine b-lyase (CYSTL), EC 4.4.1.8
   L-cystathionine + Water => L-homocysteine + Ammonium + Pyruvate  (cytosol)
   Genes: 1168588.3.456_18.peg

8. homocysteine S-methyltransferase (HCYSMT), EC 2.1.1.10
   S-Adenosyl-L-methionine + L-homocysteine => S-Adenosyl-L-homocysteine + proton + L-methionine  (cytosol)
   Genes: 1168588.3.2976.peg

9. Methyltransferase (5MTHCYST), EC 2.1.1.-
   5 Methyltetrahydropteroyltri L glutamate + S-Adenosyl-L-homocysteine + proton <=> S-Adenosyl-L-methionine + Tetrahydropteroyltri L glutamate  (cytosol)
   Genes: W9G_RS20155

10. S-adenosylhomocysteine nucleosidase reversible (AHCYSNS_r), EC 3.2.2.9
   S-Adenosyl-L-homocysteine + Water <=> Adenine + S-Ribosyl-L-homocysteine  (cytosol)
   Genes: W9G_RS23465 and W9G_RS23465

11. Methionine Adenosyltransferase (METAT), EC 2.5.1.6
   ATP + Water + L-methionine => S-Adenosyl-L-methionine + hydrogenphosphate + Diphosphate  (cytosol)
   Genes: W9G_RS15305

12. L-methionine-S-oxide reductase, reversible (METSOXR1r), EC 1.8.4.13, 1.8.4.14
   L-Methionine Sulfoxide + Reduced thioredoxin <=> Water + L-methionine + Oxidized thioredoxin  (cytosol)
   Genes: W9G_RS21295

13. Homocysteine Methyltransferase (HCYSMT2), EC 2.1.1.10
   L-homocysteine + S-Methyl-L-methionine => proton + 2 L-methionine  (cytosol)
   Genes: W9G_RS19050

14. Methionine Synthase (METS), EC 2.1.1.13
   5-Methyltetrahydrofolate + L-homocysteine => proton + L-methionine + 5,6,7,8-Tetrahydrofolate  (cytosol)
   Genes: 1168588.3.2927.peg

15. 5 methyltetrahydropteroyltriglutamate homocysteine S methyltransferase (MTHPTGHM), EC 2.1.1.14
   5 Methyltetrahydropteroyltri L glutamate + L-homocysteine => L-methionine + Tetrahydropteroyltri L glutamate  (cytosol)
   Genes: 1168588.3.3191_18.peg

16. cysteine synthase (CYSS), EC 2.5.1.47
   O-Acetyl-L-serine + Hydrogen sulfide => Acetate + L-cysteine + proton  (cytosol)
   Genes: 1168588.3.3294_7.peg or 1168588.3.3688_5.peg

17. O-succinylhomoserine lyase (H2S), irreversible (SHSL2), EC 4.2.99.9
   Hydrogen sulfide + O-Succinyl-L-homoserine => proton + L-homocysteine + Succinate  (cytosol)
   Genes: W9G_RS14565 or W9G_RS05950

18. homoserine O-succinyltransferase (HSST), EC 2.3.1.46
   L-homoserine + Succinyl-CoA => Coenzyme A + O-Succinyl-L-homoserine  (cytosol)
   Genes: 1168588.3.3396.peg

19. RE3009C
   Phosphoadenosine phosphosulfate + Reduced thioredoxin => 2 proton + adenosine 3,5-bismonophosphate(4-) + Sulfite + Oxidized thioredoxin  (cytosol)
   Genes: (W9G_RS20045 or W9G_RS08040) and W9G_RS08040

20. Serine acetyltransferase (EC 2.3.1.30) (SERATi)
   Acetyl-CoA + L-serine => O-Acetyl-L-serine + Coenzyme A  (cytosol)
   Genes: 1168588.3.2273_1.peg or 1168588.3.2329_1.peg

21. 2-keto-4-methylthiobutyrate transamination (UNK3), EC 2.6.1.5, 2.6.1.57
   2-keto-4-methylthiobutyrate + L-glutamate => 2-Oxoglutarate + L-methionine  (cytosol)
   Genes: W9G_RS05190

22. L-Serine Ammonia-Lyase Ec:4.3.1.17 (r0060)
   L-serine => Ammonium + Pyruvate  (cytosol)
   Genes: W9G_RS16430 and W9G_RS16430

Genes: W9G_RS20155, W9G_RS10650, W9G_RS23465, 1168588.3.2051.peg, 1168588.3.309.peg, W9G_RS14565, W9G_RS05950, W9G_RS06675, 1168588.3.3294_7.peg, 1168588.3.3688_5.peg, W9G_RS22705, 1168588.3.456_18.peg, 1168588.3.2976.peg, W9G_RS19050, 1168588.3.3396.peg, W9G_RS15305, 1168588.3.2927.peg, W9G_RS21295, 1168588.3.3191_18.peg, W9G_RS20045, W9G_RS08040, 1168588.3.2273_1.peg, 1168588.3.2329_1.peg, W9G_RS05190, W9G_RS16430